Biosynthesis of ansamycins in Streptococcus pyogenes Alab49
Subsystem of Path2Models BMID000000142060, a genome-scale metabolic model of Streptococcus pyogenes Alab49. It holds 1 reaction and 1 gene.
The model assigns no subsystems; reactions are grouped by the KEGG pathway of their KEGG reaction, so a group may be only a fragment of its pathway. Arrows are two-way because the pipeline did not curate directions.

reaction | equation | compartment | EC | gene rule | PMID
MNXR60191_i: sedoheptulose-7-phosphate:D-glyceraldehyde-3-phosphate glycolaldehydetransferase | sedoheptulose 7-phosphate(2-) + 1-deoxy-1-imino-D-erythrose 4-phosphate <=> 3-amino-3-deoxy-D-fructose 6-phosphate + D-ribose 5-phosphate | intracellular | 2.2.1.-, 2.2.1.1 | SPYALAB49_001418 | -